Pathway: Metabolic pathways - Sphingobium sp. RAC03 (part 1 of 8)
KEGG pathway sphr01100
Organism: Sphingobium sp. RAC03 (Prokaryotes > Bacteria > Alphaproteobacteria > Sphingobium)
Projected from a reference pathway through KEGG orthologs, so not all of it need apply to this organism.
Class: Pathway map

[Fatty acid biosynthesis, elongation (module M00083, complete in this genome)]
1) Acetyl-[acyl-carrier protein] + Malonyl-[acyl-carrier protein] <=> Acetoacetyl-[acp]. Acetyl-[acyl-carrier protein] + Malonyl-[acyl-carrier protein] <=> Acetoacetyl-[acp] + CO2 + Acyl-carrier protein (R04355, EC 2.3.1.179). Catalysed by 3-oxoacyl-[acyl-carrier-protein] synthase II: fabF (BSY17_2753).
2) Acetoacetyl-[acp] <=> (3R)-3-Hydroxybutanoyl-[acyl-carrier protein]. (3R)-3-Hydroxybutanoyl-[acyl-carrier protein] + NADP+ <=> Acetoacetyl-[acp] + NADPH + H+ (R04533, EC 1.1.1.100). Catalysed by 3-oxoacyl-[acyl-carrier protein] reductase: BSY17_2025, fabG (BSY17_2731), BSY17_3906.
3) (3R)-3-Hydroxybutanoyl-[acyl-carrier protein] <=> But-2-enoyl-[acyl-carrier protein]. (3R)-3-Hydroxybutanoyl-[acyl-carrier protein] <=> But-2-enoyl-[acyl-carrier protein] + H2O (R04428, EC 4.2.1.59). Catalysed by 3-hydroxyacyl-[acyl-carrier-protein] dehydratase: fabZ (BSY17_2434).
4) But-2-enoyl-[acyl-carrier protein] <=> Butyryl-[acp]. Butyryl-[acp] + NAD+ <=> But-2-enoyl-[acyl-carrier protein] + NADH + H+ (R04429, EC 1.3.1.9). Catalysed by enoyl-[acyl-carrier protein] reductase I: BSY17_1775; enoyl-[acyl-carrier protein] reductase II: BSY17_741. Alternatively: Butyryl-[acp] + NADP+ <=> But-2-enoyl-[acyl-carrier protein] + NADPH + H+ (R04430, EC 1.3.1.10). Catalysed by enoyl-[acyl-carrier protein] reductase I: BSY17_1775.
5) Butyryl-[acp] + Malonyl-[acyl-carrier protein] <=> 3-Oxohexanoyl-[acp]. Butyryl-[acp] + Malonyl-[acyl-carrier protein] <=> 3-Oxohexanoyl-[acp] + CO2 + Acyl-carrier protein (R04952, EC 2.3.1.179). Catalysed by 3-oxoacyl-[acyl-carrier-protein] synthase II: fabF.
6) 3-Oxohexanoyl-[acp] <=> (3R)-3-Hydroxyhexanoyl-[acyl-carrier protein]. (3R)-3-Hydroxyhexanoyl-[acyl-carrier protein] + NADP+ <=> 3-Oxohexanoyl-[acp] + NADPH + H+ (R04953, EC 1.1.1.100). Catalysed by 3-oxoacyl-[acyl-carrier protein] reductase: BSY17_2025, fabG, BSY17_3906.
7) (3R)-3-Hydroxyhexanoyl-[acyl-carrier protein] <=> trans-Hex-2-enoyl-[acp]. (3R)-3-Hydroxyhexanoyl-[acyl-carrier protein] <=> trans-Hex-2-enoyl-[acp] + H2O (R04954, EC 4.2.1.59). Catalysed by 3-hydroxyacyl-[acyl-carrier-protein] dehydratase: fabZ.
8) trans-Hex-2-enoyl-[acp] <=> Hexanoyl-[acp]. Hexanoyl-[acp] + NAD+ <=> trans-Hex-2-enoyl-[acp] + NADH + H+ (R04955, EC 1.3.1.9). Catalysed by enoyl-[acyl-carrier protein] reductase I: BSY17_1775; enoyl-[acyl-carrier protein] reductase II: BSY17_741. Alternatively: Hexanoyl-[acp] + NADP+ <=> trans-Hex-2-enoyl-[acp] + NADPH + H+ (R04956, EC 1.3.1.10). Catalysed by enoyl-[acyl-carrier protein] reductase I: BSY17_1775.
9) Hexanoyl-[acp] + Malonyl-[acyl-carrier protein] <=> 3-Oxooctanoyl-[acp]. Hexanoyl-[acp] + Malonyl-[acyl-carrier protein] <=> 3-Oxooctanoyl-[acp] + CO2 + Acyl-carrier protein (R04957, EC 2.3.1.179). Catalysed by 3-oxoacyl-[acyl-carrier-protein] synthase II: fabF.
10) 3-Oxooctanoyl-[acp] <=> (3R)-3-Hydroxyoctanoyl-[acyl-carrier protein]. (3R)-3-Hydroxyoctanoyl-[acyl-carrier protein] + NADP+ <=> 3-Oxooctanoyl-[acp] + NADPH + H+ (R04536, EC 1.1.1.100). Catalysed by 3-oxoacyl-[acyl-carrier protein] reductase: BSY17_2025, fabG, BSY17_3906.
11) (3R)-3-Hydroxyoctanoyl-[acyl-carrier protein] <=> trans-Oct-2-enoyl-[acp]. (3R)-3-Hydroxyoctanoyl-[acyl-carrier protein] <=> trans-Oct-2-enoyl-[acp] + H2O (R04537, EC 4.2.1.59). Catalysed by 3-hydroxyacyl-[acyl-carrier-protein] dehydratase: fabZ.
12) trans-Oct-2-enoyl-[acp] <=> Octanoyl-[acp]. Octanoyl-[acp] + NAD+ <=> trans-Oct-2-enoyl-[acp] + NADH + H+ (R04958, EC 1.3.1.9). Catalysed by enoyl-[acyl-carrier protein] reductase I: BSY17_1775; enoyl-[acyl-carrier protein] reductase II: BSY17_741. Alternatively: Octanoyl-[acp] + NADP+ <=> trans-Oct-2-enoyl-[acp] + NADPH + H+ (R04959, EC 1.3.1.10). Catalysed by enoyl-[acyl-carrier protein] reductase I: BSY17_1775.
13) Octanoyl-[acp] + Malonyl-[acyl-carrier protein] <=> 3-Oxodecanoyl-[acp]. Octanoyl-[acp] + Malonyl-[acyl-carrier protein] <=> 3-Oxodecanoyl-[acp] + CO2 + Acyl-carrier protein (R04960, EC 2.3.1.179). Catalysed by 3-oxoacyl-[acyl-carrier-protein] synthase II: fabF.
14) 3-Oxodecanoyl-[acp] <=> (3R)-3-Hydroxydecanoyl-[acyl-carrier protein]. (3R)-3-Hydroxydecanoyl-[acyl-carrier protein] + NADP+ <=> 3-Oxodecanoyl-[acp] + NADPH (R04534, EC 1.1.1.100). Catalysed by 3-oxoacyl-[acyl-carrier protein] reductase: BSY17_2025, fabG, BSY17_3906.
15) (3R)-3-Hydroxydecanoyl-[acyl-carrier protein] <=> trans-Dec-2-enoyl-[acp]. (3R)-3-Hydroxydecanoyl-[acyl-carrier protein] <=> trans-Dec-2-enoyl-[acp] + H2O (R04535, EC 4.2.1.59). Catalysed by 3-hydroxyacyl-[acyl-carrier-protein] dehydratase: fabZ.
16) trans-Dec-2-enoyl-[acp] <=> Decanoyl-[acp]. Decanoyl-[acp] + NAD+ <=> trans-Dec-2-enoyl-[acp] + NADH + H+ (R04961, EC 1.3.1.9). Catalysed by enoyl-[acyl-carrier protein] reductase I: BSY17_1775; enoyl-[acyl-carrier protein] reductase II: BSY17_741. Alternatively: Decanoyl-[acp] + NADP+ <=> trans-Dec-2-enoyl-[acp] + NADPH + H+ (R04962, EC 1.3.1.10). Catalysed by enoyl-[acyl-carrier protein] reductase I: BSY17_1775.
17) Decanoyl-[acp] + Malonyl-[acyl-carrier protein] <=> 3-Oxododecanoyl-[acp]. Decanoyl-[acp] + Malonyl-[acyl-carrier protein] <=> 3-Oxododecanoyl-[acp] + CO2 + Acyl-carrier protein (R04963, EC 2.3.1.179). Catalysed by 3-oxoacyl-[acyl-carrier-protein] synthase II: fabF.
18) 3-Oxododecanoyl-[acp] <=> (3R)-3-Hydroxydodecanoyl-[acyl-carrier protein]. (3R)-3-Hydroxydodecanoyl-[acyl-carrier protein] + NADP+ <=> 3-Oxododecanoyl-[acp] + NADPH + H+ (R04964, EC 1.1.1.100). Catalysed by 3-oxoacyl-[acyl-carrier protein] reductase: BSY17_2025, fabG, BSY17_3906.
19) (3R)-3-Hydroxydodecanoyl-[acyl-carrier protein] <=> trans-Dodec-2-enoyl-[acp]. (3R)-3-Hydroxydodecanoyl-[acyl-carrier protein] <=> trans-Dodec-2-enoyl-[acp] + H2O (R04965, EC 4.2.1.59). Catalysed by 3-hydroxyacyl-[acyl-carrier-protein] dehydratase: fabZ.
20) trans-Dodec-2-enoyl-[acp] <=> Dodecanoyl-[acyl-carrier protein]. Dodecanoyl-[acyl-carrier protein] + NAD+ <=> trans-Dodec-2-enoyl-[acp] + NADH + H+ (R04724, EC 1.3.1.9). Catalysed by enoyl-[acyl-carrier protein] reductase I: BSY17_1775; enoyl-[acyl-carrier protein] reductase II: BSY17_741. Alternatively: Dodecanoyl-[acyl-carrier protein] + NADP+ <=> trans-Dodec-2-enoyl-[acp] + NADPH + H+ (R04725, EC 1.3.1.10). Catalysed by enoyl-[acyl-carrier protein] reductase I: BSY17_1775.
21) Dodecanoyl-[acyl-carrier protein] + Malonyl-[acyl-carrier protein] <=> 3-Oxotetradecanoyl-[acp]. Dodecanoyl-[acyl-carrier protein] + Malonyl-[acyl-carrier protein] <=> 3-Oxotetradecanoyl-[acp] + CO2 + Acyl-carrier protein (R04726, EC 2.3.1.179). Catalysed by 3-oxoacyl-[acyl-carrier-protein] synthase II: fabF.
22) 3-Oxotetradecanoyl-[acp] <=> (3R)-3-Hydroxytetradecanoyl-[acyl-carrier protein]. (3R)-3-Hydroxytetradecanoyl-[acyl-carrier protein] + NADP+ <=> 3-Oxotetradecanoyl-[acp] + NADPH + H+ (R04566, EC 1.1.1.100). Catalysed by 3-oxoacyl-[acyl-carrier protein] reductase: BSY17_2025, fabG, BSY17_3906.
23) (3R)-3-Hydroxytetradecanoyl-[acyl-carrier protein] <=> trans-Tetradec-2-enoyl-[acp]. (3R)-3-Hydroxytetradecanoyl-[acyl-carrier protein] <=> trans-Tetradec-2-enoyl-[acp] + H2O (R04568, EC 4.2.1.59). Catalysed by 3-hydroxyacyl-[acyl-carrier-protein] dehydratase: fabZ.
24) trans-Tetradec-2-enoyl-[acp] <=> Tetradecanoyl-[acp]. Tetradecanoyl-[acp] + NAD+ <=> trans-Tetradec-2-enoyl-[acp] + NADH + H+ (R04966, EC 1.3.1.9). Catalysed by enoyl-[acyl-carrier protein] reductase I: BSY17_1775; enoyl-[acyl-carrier protein] reductase II: BSY17_741. Alternatively: Tetradecanoyl-[acp] + NADP+ <=> trans-Tetradec-2-enoyl-[acp] + NADPH + H+ (R04967, EC 1.3.1.10). Catalysed by enoyl-[acyl-carrier protein] reductase I: BSY17_1775.
25) Tetradecanoyl-[acp] + Malonyl-[acyl-carrier protein] <=> 3-Oxohexadecanoyl-[acp]. Tetradecanoyl-[acp] + Malonyl-[acyl-carrier protein] <=> 3-Oxohexadecanoyl-[acp] + CO2 + Acyl-carrier protein (R04968, EC 2.3.1.179). Catalysed by 3-oxoacyl-[acyl-carrier-protein] synthase II: fabF.
26) 3-Oxohexadecanoyl-[acp] <=> (3R)-3-Hydroxypalmitoyl-[acyl-carrier protein]. (3R)-3-Hydroxypalmitoyl-[acyl-carrier protein] + NADP+ <=> 3-Oxohexadecanoyl-[acp] + NADPH + H+ (R04543, EC 1.1.1.100). Catalysed by 3-oxoacyl-[acyl-carrier protein] reductase: BSY17_2025, fabG, BSY17_3906.
27) (3R)-3-Hydroxypalmitoyl-[acyl-carrier protein] <=> trans-Hexadec-2-enoyl-[acp]. (3R)-3-Hydroxypalmitoyl-[acyl-carrier protein] <=> trans-Hexadec-2-enoyl-[acp] + H2O (R04544, EC 4.2.1.59). Catalysed by 3-hydroxyacyl-[acyl-carrier-protein] dehydratase: fabZ.
28) trans-Hexadec-2-enoyl-[acp] <=> Hexadecanoyl-[acp]. Hexadecanoyl-[acp] + NAD+ <=> trans-Hexadec-2-enoyl-[acp] + NADH + H+ (R04969, EC 1.3.1.9). Catalysed by enoyl-[acyl-carrier protein] reductase I: BSY17_1775; enoyl-[acyl-carrier protein] reductase II: BSY17_741. Alternatively: Hexadecanoyl-[acp] + NADP+ <=> trans-Hexadec-2-enoyl-[acp] + NADPH + H+ (R04970, EC 1.3.1.10). Catalysed by enoyl-[acyl-carrier protein] reductase I: BSY17_1775.

[beta-Oxidation (module M00087, complete in this genome)]
1) Palmitoyl-CoA <=> trans-Hexadec-2-enoyl-CoA. Palmitoyl-CoA + FAD <=> trans-Hexadec-2-enoyl-CoA + FADH2 (R01279, EC 1.3.8.7). Catalysed by acyl-CoA dehydrogenase: BSY17_3463, BSY17_569.
2) trans-Hexadec-2-enoyl-CoA <=> (S)-3-Hydroxyhexadecanoyl-CoA. (S)-3-Hydroxyhexadecanoyl-CoA <=> trans-Hexadec-2-enoyl-CoA + H2O (R04738, EC 4.2.1.17). Catalysed by enoyl-CoA hydratase: BSY17_2700; 3-hydroxyacyl-CoA dehydrogenase / enoyl-CoA hydratase / 3-hydroxybutyryl-CoA epimerase: BSY17_2694.
3) (S)-3-Hydroxyhexadecanoyl-CoA <=> 3-Oxopalmitoyl-CoA. (S)-3-Hydroxyhexadecanoyl-CoA + NAD+ <=> 3-Oxopalmitoyl-CoA + NADH + H+ (R04737, EC 1.1.1.35). Catalysed by 3-hydroxyacyl-CoA dehydrogenase / enoyl-CoA hydratase / 3-hydroxybutyryl-CoA epimerase: BSY17_2694.
4) 3-Oxopalmitoyl-CoA <=> Tetradecanoyl-CoA + Acetyl-CoA. Tetradecanoyl-CoA + Acetyl-CoA <=> CoA + 3-Oxopalmitoyl-CoA (R03991, EC 2.3.1.16). Catalysed by acetyl-CoA acyltransferase: BSY17_3804.
5) Tetradecanoyl-CoA <=> trans-Tetradec-2-enoyl-CoA. Tetradecanoyl-CoA + FAD <=> trans-Tetradec-2-enoyl-CoA + FADH2 (R03990, EC 1.3.8.7). Catalysed by acyl-CoA dehydrogenase: BSY17_3463, BSY17_569.
6) trans-Tetradec-2-enoyl-CoA <=> (S)-3-Hydroxytetradecanoyl-CoA. (S)-3-Hydroxytetradecanoyl-CoA <=> trans-Tetradec-2-enoyl-CoA + H2O (R04740, EC 4.2.1.17). Catalysed by enoyl-CoA hydratase: BSY17_2700; 3-hydroxyacyl-CoA dehydrogenase / enoyl-CoA hydratase / 3-hydroxybutyryl-CoA epimerase: BSY17_2694.
7) (S)-3-Hydroxytetradecanoyl-CoA <=> 3-Oxotetradecanoyl-CoA. (S)-3-Hydroxytetradecanoyl-CoA + NAD+ <=> 3-Oxotetradecanoyl-CoA + NADH (R04739, EC 1.1.1.35). Catalysed by 3-hydroxyacyl-CoA dehydrogenase / enoyl-CoA hydratase / 3-hydroxybutyryl-CoA epimerase: BSY17_2694.
8) 3-Oxotetradecanoyl-CoA <=> Lauroyl-CoA + Acetyl-CoA. Lauroyl-CoA + Acetyl-CoA <=> CoA + 3-Oxotetradecanoyl-CoA (R03858, EC 2.3.1.16). Catalysed by acetyl-CoA acyltransferase: BSY17_3804.
9) Lauroyl-CoA <=> 2-trans-Dodecenoyl-CoA. Lauroyl-CoA + FAD <=> 2-trans-Dodecenoyl-CoA + FADH2 (R03857, EC 1.3.8.7). Catalysed by acyl-CoA dehydrogenase: BSY17_3463, BSY17_569.
10) 2-trans-Dodecenoyl-CoA <=> (S)-3-Hydroxydodecanoyl-CoA. (S)-3-Hydroxydodecanoyl-CoA <=> 2-trans-Dodecenoyl-CoA + H2O (R04170, EC 4.2.1.17). Catalysed by enoyl-CoA hydratase: BSY17_2700; 3-hydroxyacyl-CoA dehydrogenase / enoyl-CoA hydratase / 3-hydroxybutyryl-CoA epimerase: BSY17_2694.
11) (S)-3-Hydroxydodecanoyl-CoA <=> 3-Oxododecanoyl-CoA. (S)-3-Hydroxydodecanoyl-CoA + NAD+ <=> 3-Oxododecanoyl-CoA + NADH + H+ (R04741, EC 1.1.1.35). Catalysed by 3-hydroxyacyl-CoA dehydrogenase / enoyl-CoA hydratase / 3-hydroxybutyryl-CoA epimerase: BSY17_2694.
12) 3-Oxododecanoyl-CoA <=> Decanoyl-CoA + Acetyl-CoA. Decanoyl-CoA + Acetyl-CoA <=> CoA + 3-Oxododecanoyl-CoA (R04742, EC 2.3.1.16). Catalysed by acetyl-CoA acyltransferase: BSY17_3804.
13) Decanoyl-CoA <=> trans-Dec-2-enoyl-CoA. Decanoyl-CoA + FAD <=> trans-Dec-2-enoyl-CoA + FADH2 (R04754, EC 1.3.8.7). Catalysed by acyl-CoA dehydrogenase: BSY17_3463, BSY17_569.
14) trans-Dec-2-enoyl-CoA <=> (S)-Hydroxydecanoyl-CoA. (S)-Hydroxydecanoyl-CoA <=> trans-Dec-2-enoyl-CoA + H2O (R04744, EC 4.2.1.17). Catalysed by enoyl-CoA hydratase: BSY17_2700; 3-hydroxyacyl-CoA dehydrogenase / enoyl-CoA hydratase / 3-hydroxybutyryl-CoA epimerase: BSY17_2694.
15) (S)-Hydroxydecanoyl-CoA <=> 3-Oxodecanoyl-CoA. Reaction R04743. No gene is listed for this step.
16) 3-Oxodecanoyl-CoA <=> Octanoyl-CoA + Acetyl-CoA. Octanoyl-CoA + Acetyl-CoA <=> CoA + 3-Oxodecanoyl-CoA (R03778, EC 2.3.1.16). Catalysed by acetyl-CoA acyltransferase: BSY17_3804.
17) Octanoyl-CoA <=> trans-Oct-2-enoyl-CoA. Octanoyl-CoA + FAD <=> trans-Oct-2-enoyl-CoA + FADH2 (R03777, EC 1.3.8.7). Catalysed by acyl-CoA dehydrogenase: BSY17_3463, BSY17_569.
18) trans-Oct-2-enoyl-CoA <=> (S)-3-Hydroxyoctanoyl-CoA. (S)-3-Hydroxyoctanoyl-CoA <=> trans-Oct-2-enoyl-CoA + H2O (R04746, EC 4.2.1.17). Catalysed by enoyl-CoA hydratase: BSY17_2700; 3-hydroxyacyl-CoA dehydrogenase / enoyl-CoA hydratase / 3-hydroxybutyryl-CoA epimerase: BSY17_2694.
19) (S)-3-Hydroxyoctanoyl-CoA <=> 3-Oxooctanoyl-CoA. (S)-3-Hydroxyoctanoyl-CoA + NAD+ <=> 3-Oxooctanoyl-CoA + NADH + H+ (R04745, EC 1.1.1.35). Catalysed by 3-hydroxyacyl-CoA dehydrogenase / enoyl-CoA hydratase / 3-hydroxybutyryl-CoA epimerase: BSY17_2694.
20) 3-Oxooctanoyl-CoA <=> Hexanoyl-CoA + Acetyl-CoA. Hexanoyl-CoA + Acetyl-CoA <=> CoA + 3-Oxooctanoyl-CoA (R04747, EC 2.3.1.16). Catalysed by acetyl-CoA acyltransferase: BSY17_3804.
21) Hexanoyl-CoA <=> trans-Hex-2-enoyl-CoA. Hexanoyl-CoA + FAD <=> trans-Hex-2-enoyl-CoA + FADH2 (R04751, EC 1.3.8.7). Catalysed by acyl-CoA dehydrogenase: BSY17_3463, BSY17_569.
22) trans-Hex-2-enoyl-CoA <=> (S)-Hydroxyhexanoyl-CoA. (S)-Hydroxyhexanoyl-CoA <=> trans-Hex-2-enoyl-CoA + H2O (R04749, EC 4.2.1.17). Catalysed by enoyl-CoA hydratase: BSY17_2700; 3-hydroxyacyl-CoA dehydrogenase / enoyl-CoA hydratase / 3-hydroxybutyryl-CoA epimerase: BSY17_2694.
23) (S)-Hydroxyhexanoyl-CoA <=> 3-Oxohexanoyl-CoA. (S)-Hydroxyhexanoyl-CoA + NAD+ <=> 3-Oxohexanoyl-CoA + NADH + H+ (R04748, EC 1.1.1.35). Catalysed by 3-hydroxyacyl-CoA dehydrogenase / enoyl-CoA hydratase / 3-hydroxybutyryl-CoA epimerase: BSY17_2694.
24) 3-Oxohexanoyl-CoA <=> Butanoyl-CoA + Acetyl-CoA. Acetyl-CoA + Butanoyl-CoA <=> CoA + 3-Oxohexanoyl-CoA (R01177, EC 2.3.1.16, 2.3.1.9). Catalysed by acetyl-CoA C-acetyltransferase: BSY17_263, BSY17_2695, BSY17_3804, BSY17_3807, BSY17_3844.
25) Butanoyl-CoA <=> Crotonoyl-CoA. Butanoyl-CoA + FAD <=> FADH2 + Crotonoyl-CoA (R01175, EC 1.3.8.7). Catalysed by acyl-CoA dehydrogenase: BSY17_3463, BSY17_569.
26) Crotonoyl-CoA <=> (S)-3-Hydroxybutanoyl-CoA. (S)-3-Hydroxybutanoyl-CoA <=> Crotonoyl-CoA + H2O (R03026, EC 4.2.1.17). Catalysed by enoyl-CoA hydratase: BSY17_2700; 3-hydroxyacyl-CoA dehydrogenase / enoyl-CoA hydratase / 3-hydroxybutyryl-CoA epimerase: BSY17_2694.
27) (S)-3-Hydroxybutanoyl-CoA <=> Acetoacetyl-CoA. (S)-3-Hydroxybutanoyl-CoA + NAD+ <=> Acetoacetyl-CoA + NADH + H+ (R01975, EC 1.1.1.35). Catalysed by 3-hydroxyacyl-CoA dehydrogenase / enoyl-CoA hydratase / 3-hydroxybutyryl-CoA epimerase: BSY17_2694.
28) Acetoacetyl-CoA <=> Acetyl-CoA. 2 Acetyl-CoA <=> CoA + Acetoacetyl-CoA (R00238, EC 2.3.1.16, 2.3.1.9). Catalysed by acetyl-CoA C-acetyltransferase: BSY17_263, BSY17_2695, BSY17_3804, BSY17_3807, BSY17_3844.

[Valine/isoleucine biosynthesis, pyruvate => valine / 2-oxobutanoate => isoleucine (module M00019, complete in this genome)]
1) Pyruvate <=> (S)-2-Acetolactate. (S)-2-Acetolactate + CO2 <=> 2 Pyruvate (R00226, EC 2.2.1.6). Catalysed by acetolactate synthase I/II/III large subunit: ilvB (BSY17_2593), BSY17_3719; acetolactate synthase I/III small subunit: ilvN (BSY17_2591).
2) (S)-2-Acetolactate <=> 3-Hydroxy-3-methyl-2-oxobutanoic acid (R05071, EC 1.1.1.86). Catalysed by ketol-acid reductoisomerase: ilvC (BSY17_2590).
3) 3-Hydroxy-3-methyl-2-oxobutanoic acid => (R)-2,3-Dihydroxy-3-methylbutanoate. (R)-2,3-Dihydroxy-3-methylbutanoate + NADP+ <=> 3-Hydroxy-3-methyl-2-oxobutanoic acid + NADPH + H+ (R04440, EC 1.1.1.86). Catalysed by ketol-acid reductoisomerase: ilvC.
Alternative to steps 2-3: (S)-2-Acetolactate => (R)-2,3-Dihydroxy-3-methylbutanoate. (R)-2,3-Dihydroxy-3-methylbutanoate + NADP+ <=> (S)-2-Acetolactate + NADPH + H+ (R04439, EC 1.1.1.86). Catalysed by ketol-acid reductoisomerase: ilvC.
4) (R)-2,3-Dihydroxy-3-methylbutanoate <=> 3-Methyl-2-oxobutanoic acid. (R)-2,3-Dihydroxy-3-methylbutanoate <=> 3-Methyl-2-oxobutanoic acid + H2O (R04441, EC 4.2.1.9). Catalysed by dihydroxy-acid dehydratase: ilvD (BSY17_3817).
5) 3-Methyl-2-oxobutanoic acid <=> L-Valine. L-Valine + 2-Oxoglutarate <=> 3-Methyl-2-oxobutanoic acid + L-Glutamate (R01214, EC 2.6.1.42). Catalysed by branched-chain amino acid aminotransferase: ilvE (BSY17_1750).
6) New starting compound: 2-Oxobutanoate <=> (S)-2-Aceto-2-hydroxybutanoate. Pyruvate + 2-Oxobutanoate <=> (S)-2-Aceto-2-hydroxybutanoate + CO2 (R08648, EC 2.2.1.6). Catalysed by acetolactate synthase I/II/III large subunit: ilvB, BSY17_3719; acetolactate synthase I/III small subunit: ilvN.
7) (S)-2-Aceto-2-hydroxybutanoate <=> (R)-3-Hydroxy-3-methyl-2-oxopentanoate (R05069, EC 1.1.1.86). Catalysed by ketol-acid reductoisomerase: ilvC.
8) (R)-3-Hydroxy-3-methyl-2-oxopentanoate => (R)-2,3-Dihydroxy-3-methylpentanoate. (R)-2,3-Dihydroxy-3-methylpentanoate + NADP+ <=> (R)-3-Hydroxy-3-methyl-2-oxopentanoate + NADPH + H+ (R05068, EC 1.1.1.86). Catalysed by ketol-acid reductoisomerase: ilvC.
9) (R)-2,3-Dihydroxy-3-methylpentanoate <=> (S)-3-Methyl-2-oxopentanoic acid. (R)-2,3-Dihydroxy-3-methylpentanoate <=> (S)-3-Methyl-2-oxopentanoic acid + H2O (R05070, EC 4.2.1.9). Catalysed by dihydroxy-acid dehydratase: ilvD.
10) (S)-3-Methyl-2-oxopentanoic acid <=> L-Isoleucine. L-Isoleucine + 2-Oxoglutarate <=> (S)-3-Methyl-2-oxopentanoic acid + L-Glutamate (R02199, EC 2.6.1.42). Catalysed by branched-chain amino acid aminotransferase: ilvE.

[De novo purine biosynthesis, PRPP + glutamine => IMP (module M00048, complete in this genome)]
1) 5-Phospho-alpha-D-ribose 1-diphosphate + L-Glutamine <=> 5-Phosphoribosylamine. 5-Phosphoribosylamine + Diphosphate + L-Glutamate <=> L-Glutamine + 5-Phospho-alpha-D-ribose 1-diphosphate + H2O (R01072, EC 2.4.2.14). Catalysed by amidophosphoribosyltransferase: purF (BSY17_2912).
2) 5-Phosphoribosylamine <=> 5'-Phosphoribosylglycinamide. ATP + 5-Phosphoribosylamine + Glycine <=> ADP + Orthophosphate + 5'-Phosphoribosylglycinamide (R04144, EC 6.3.4.13). Catalysed by phosphoribosylamine---glycine ligase: purD (BSY17_1502).
3) 5'-Phosphoribosylglycinamide <=> 5'-Phosphoribosyl-N-formylglycinamide. 10-Formyltetrahydrofolate + 5'-Phosphoribosylglycinamide <=> Tetrahydrofolate + 5'-Phosphoribosyl-N-formylglycinamide (R04325, EC 2.1.2.2). Catalysed by phosphoribosylglycinamide formyltransferase 1: purN (BSY17_1938).
4) 5'-Phosphoribosyl-N-formylglycinamide <=> 2-(Formamido)-N1-(5'-phosphoribosyl)acetamidine. ATP + 5'-Phosphoribosyl-N-formylglycinamide + L-Glutamine + H2O <=> ADP + Orthophosphate + 2-(Formamido)-N1-(5'-phosphoribosyl)acetamidine + L-Glutamate (R04463, EC 6.3.5.3). Catalysed by phosphoribosylformylglycinamidine synthase subunit PurS: purS (BSY17_2502); phosphoribosylformylglycinamidine synthase subunit PurQ / glutaminase: purQ (BSY17_2501); phosphoribosylformylglycinamidine synthase subunit PurL: purL (BSY17_2761).
5) 2-(Formamido)-N1-(5'-phosphoribosyl)acetamidine <=> Aminoimidazole ribotide. ATP + 2-(Formamido)-N1-(5'-phosphoribosyl)acetamidine <=> ADP + Orthophosphate + Aminoimidazole ribotide (R04208, EC 6.3.3.1). Catalysed by phosphoribosylformylglycinamidine cyclo-ligase: purM (BSY17_1937).
6) Aminoimidazole ribotide <=> 5-Carboxyamino-1-(5-phospho-D-ribosyl)imidazole. ATP + Aminoimidazole ribotide + HCO3- <=> ADP + Orthophosphate + 5-Carboxyamino-1-(5-phospho-D-ribosyl)imidazole (R07404, EC 6.3.4.18). Catalysed by 5-(carboxyamino)imidazole ribonucleotide synthase: purK (BSY17_376).
7) 5-Carboxyamino-1-(5-phospho-D-ribosyl)imidazole <=> 1-(5-Phospho-D-ribosyl)-5-amino-4-imidazolecarboxylate (R07405, EC 5.4.99.18). Catalysed by 5-(carboxyamino)imidazole ribonucleotide mutase: purE (BSY17_377).
8) 1-(5-Phospho-D-ribosyl)-5-amino-4-imidazolecarboxylate <=> 1-(5'-Phosphoribosyl)-5-amino-4-(N-succinocarboxamide)-imidazole. ATP + 1-(5-Phospho-D-ribosyl)-5-amino-4-imidazolecarboxylate + L-Aspartate <=> ADP + Orthophosphate + 1-(5'-Phosphoribosyl)-5-amino-4-(N-succinocarboxamide)-imidazole (R04591, EC 6.3.2.6). Catalysed by phosphoribosylaminoimidazole-succinocarboxamide synthase: purC (BSY17_2504).
9) 1-(5'-Phosphoribosyl)-5-amino-4-(N-succinocarboxamide)-imidazole <=> 1-(5'-Phosphoribosyl)-5-amino-4-imidazolecarboxamide. 1-(5'-Phosphoribosyl)-5-amino-4-(N-succinocarboxamide)-imidazole <=> Fumarate + 1-(5'-Phosphoribosyl)-5-amino-4-imidazolecarboxamide (R04559, EC 4.3.2.2). Catalysed by adenylosuccinate lyase: purB (BSY17_2835).
10) 1-(5'-Phosphoribosyl)-5-amino-4-imidazolecarboxamide <=> 1-(5'-Phosphoribosyl)-5-formamido-4-imidazolecarboxamide. 10-Formyltetrahydrofolate + 1-(5'-Phosphoribosyl)-5-amino-4-imidazolecarboxamide <=> Tetrahydrofolate + 1-(5'-Phosphoribosyl)-5-formamido-4-imidazolecarboxamide (R04560, EC 2.1.2.3). Catalysed by phosphoribosylaminoimidazolecarboxamide formyltransferase / IMP cyclohydrolase: purH (BSY17_1704).
11) 1-(5'-Phosphoribosyl)-5-formamido-4-imidazolecarboxamide <=> IMP. IMP + H2O <=> 1-(5'-Phosphoribosyl)-5-formamido-4-imidazolecarboxamide (R01127, EC 3.5.4.10). Catalysed by phosphoribosylaminoimidazolecarboxamide formyltransferase / IMP cyclohydrolase: purH.

[Histidine biosynthesis, PRPP => histidine (module M00026, complete in this genome)]
1) 5-Phospho-alpha-D-ribose 1-diphosphate <=> 1-(5-Phospho-D-ribosyl)-ATP. 1-(5-Phospho-D-ribosyl)-ATP + Diphosphate <=> ATP + 5-Phospho-alpha-D-ribose 1-diphosphate (R01071, EC 2.4.2.17). Catalysed by ATP phosphoribosyltransferase: hisG (BSY17_1157); ATP phosphoribosyltransferase regulatory subunit: BSY17_1652.
2) 1-(5-Phospho-D-ribosyl)-ATP <=> Phosphoribosyl-AMP. 1-(5-Phospho-D-ribosyl)-ATP + H2O <=> Phosphoribosyl-AMP + Diphosphate (R04035, EC 3.6.1.31). Catalysed by phosphoribosyl-ATP pyrophosphohydrolase: hisE (BSY17_1097).
3) Phosphoribosyl-AMP <=> 5-(5-Phospho-D-ribosylaminoformimino)-1-(5-phosphoribosyl)-imidazole-4-carboxamide. Phosphoribosyl-AMP + H2O <=> 5-(5-Phospho-D-ribosylaminoformimino)-1-(5-phosphoribosyl)-imidazole-4-carboxamide (R04037, EC 3.5.4.19). Catalysed by phosphoribosyl-AMP cyclohydrolase: BSY17_601.
4) 5-(5-Phospho-D-ribosylaminoformimino)-1-(5-phosphoribosyl)-imidazole-4-carboxamide <=> N-(5'-Phospho-D-1'-ribulosylformimino)-5-amino-1-(5''-phospho-D-ribosyl)-4-imidazolecarboxamide (R04640, EC 5.3.1.16). Catalysed by phosphoribosylformimino-5-aminoimidazole carboxamide ribotide isomerase: hisA (BSY17_1100).
5) N-(5'-Phospho-D-1'-ribulosylformimino)-5-amino-1-(5''-phospho-D-ribosyl)-4-imidazolecarboxamide <=> D-erythro-1-(Imidazol-4-yl)glycerol 3-phosphate. N-(5'-Phospho-D-1'-ribulosylformimino)-5-amino-1-(5''-phospho-D-ribosyl)-4-imidazolecarboxamide + L-Glutamine <=> D-erythro-1-(Imidazol-4-yl)glycerol 3-phosphate + 1-(5'-Phosphoribosyl)-5-amino-4-imidazolecarboxamide + L-Glutamate (R04558, EC 4.3.2.10). Catalysed by imidazole glycerol-phosphate synthase subunit HisF: hisF (BSY17_1099); imidazole glycerol-phosphate synthase subunit HisH: hisH (BSY17_1101).
6) D-erythro-1-(Imidazol-4-yl)glycerol 3-phosphate <=> 3-(Imidazol-4-yl)-2-oxopropyl phosphate. D-erythro-1-(Imidazol-4-yl)glycerol 3-phosphate <=> 3-(Imidazol-4-yl)-2-oxopropyl phosphate + H2O (R03457, EC 4.2.1.19). Catalysed by imidazoleglycerol-phosphate dehydratase: BSY17_1102.
7) 3-(Imidazol-4-yl)-2-oxopropyl phosphate <=> L-Histidinol phosphate. L-Histidinol phosphate + 2-Oxoglutarate <=> 3-(Imidazol-4-yl)-2-oxopropyl phosphate + L-Glutamate (R03243, EC 2.6.1.9). Catalysed by histidinol-phosphate aminotransferase: hisC (BSY17_1333), BSY17_1953, BSY17_734.
8) L-Histidinol phosphate <=> L-Histidinol. L-Histidinol phosphate + H2O <=> L-Histidinol + Orthophosphate (R03013, EC 3.1.3.15). Catalysed by histidinol-phosphatase: hisN (BSY17_1667).
9) L-Histidinol <=> L-Histidinal. L-Histidinol + NAD+ <=> L-Histidinal + NADH + H+ (R03012, EC 1.1.1.23). Catalysed by histidinol dehydrogenase: hisD (BSY17_1158).
10) L-Histidinal <=> L-Histidine. L-Histidinal + H2O + NAD+ <=> L-Histidine + NADH + H+ (R01163, EC 1.1.1.23). Catalysed by histidinol dehydrogenase: hisD.

[Lysine biosynthesis, succinyl-DAP pathway, aspartate => lysine (module M00016, complete in this genome)]
1) L-Aspartate <=> 4-Phospho-L-aspartate. ATP + L-Aspartate <=> ADP + 4-Phospho-L-aspartate (R00480, EC 2.7.2.4). Catalysed by aspartate kinase: BSY17_1171, BSY17_742.
2) 4-Phospho-L-aspartate <=> L-Aspartate 4-semialdehyde. L-Aspartate 4-semialdehyde + Orthophosphate + NADP+ <=> 4-Phospho-L-aspartate + NADPH + H+ (R02291, EC 1.2.1.11). Catalysed by aspartate-semialdehyde dehydrogenase: asd (BSY17_2965).
3) L-Aspartate 4-semialdehyde <=> (2S,4S)-4-Hydroxy-2,3,4,5-tetrahydrodipicolinate. L-Aspartate 4-semialdehyde + Pyruvate <=> (2S,4S)-4-Hydroxy-2,3,4,5-tetrahydrodipicolinate + H2O (R10147, EC 4.3.3.7). Catalysed by 4-hydroxy-tetrahydrodipicolinate synthase: dapA (BSY17_1123).
4) (2S,4S)-4-Hydroxy-2,3,4,5-tetrahydrodipicolinate <=> 2,3,4,5-Tetrahydrodipicolinate. 2,3,4,5-Tetrahydrodipicolinate + NAD+ + H2O <=> (2S,4S)-4-Hydroxy-2,3,4,5-tetrahydrodipicolinate + NADH + H+ (R04198, EC 1.17.1.8). Catalysed by 4-hydroxy-tetrahydrodipicolinate reductase: dapB (BSY17_238). Alternatively: 2,3,4,5-Tetrahydrodipicolinate + NADP+ + H2O <=> (2S,4S)-4-Hydroxy-2,3,4,5-tetrahydrodipicolinate + NADPH + H+ (R04199, EC 1.17.1.8). Catalysed by 4-hydroxy-tetrahydrodipicolinate reductase: dapB.
5) 2,3,4,5-Tetrahydrodipicolinate <=> N-Succinyl-2-L-amino-6-oxoheptanedioate. Succinyl-CoA + 2,3,4,5-Tetrahydrodipicolinate + H2O <=> CoA + N-Succinyl-2-L-amino-6-oxoheptanedioate (R04365, EC 2.3.1.117). Catalysed by 2,3,4,5-tetrahydropyridine-2,6-dicarboxylate N-succinyltransferase: dapD (BSY17_1645).
6) N-Succinyl-2-L-amino-6-oxoheptanedioate <=> N-Succinyl-LL-2,6-diaminoheptanedioate. N-Succinyl-LL-2,6-diaminoheptanedioate + 2-Oxoglutarate <=> N-Succinyl-2-L-amino-6-oxoheptanedioate + L-Glutamate (R04475, EC 2.6.1.17). Catalysed by acetylornithine/N-succinyldiaminopimelate aminotransferase: argD (BSY17_822).
7) N-Succinyl-LL-2,6-diaminoheptanedioate <=> LL-2,6-Diaminoheptanedioate. N-Succinyl-LL-2,6-diaminoheptanedioate + H2O <=> Succinate + LL-2,6-Diaminoheptanedioate (R02734, EC 3.5.1.18). Catalysed by succinyl-diaminopimelate desuccinylase: dapE (BSY17_893).
8) LL-2,6-Diaminoheptanedioate <=> meso-2,6-Diaminoheptanedioate (R02735, EC 5.1.1.7). Catalysed by diaminopimelate epimerase: dapF (BSY17_2147).
9) meso-2,6-Diaminoheptanedioate <=> L-Lysine. meso-2,6-Diaminoheptanedioate <=> L-Lysine + CO2 (R00451, EC 4.1.1.20). Catalysed by diaminopimelate decarboxylase: lysA (BSY17_1958), BSY17_361.

[Cobalamin biosynthesis, cobyrinate a,c-diamide => cobalamin (module M00122, complete in this genome)]
1) Cob(II)yrinate a,c diamide <=> Adenosyl cobyrinate a,c diamide. 2 ATP + 2 Cob(II)yrinate a,c diamide + [Reduced NADPH---hemoprotein reductase] <=> 2 Triphosphate + 2 Adenosyl cobyrinate a,c diamide + [Oxidized NADPH---hemoprotein reductase] (R12184, EC 2.5.1.17). Catalysed by cob(I)alamin adenosyltransferase: BSY17_1903; cob(I)alamin adenosyltransferase: cobO (BSY17_3599).
2) Adenosyl cobyrinate a,c diamide <=> Adenosyl cobyrinate hexaamide. Adenosyl cobyrinate a,c diamide + 4 L-Glutamine + 4 ATP + 4 H2O <=> Adenosyl cobyrinate hexaamide + 4 L-Glutamate + 4 Orthophosphate + 4 ADP (R05225, EC 6.3.5.10). Catalysed by adenosylcobyric acid synthase: cobQ (BSY17_2902).
3) Adenosyl cobyrinate hexaamide <=> Adenosyl cobinamide. ATP + Adenosyl cobyrinate hexaamide + (R)-1-Aminopropan-2-ol <=> ADP + Orthophosphate + Adenosyl cobinamide (R07302, EC 6.3.1.10). Catalysed by cobalamin biosynthesis protein CobC: BSY17_1670; adenosylcobinamide-phosphate synthase: cobD (BSY17_1669).
4) Adenosyl cobinamide <=> Adenosyl cobinamide phosphate. Adenosyl cobinamide + ATP <=> Adenosyl cobinamide phosphate + ADP (R05221, EC 2.7.1.156). Catalysed by adenosylcobinamide kinase / adenosylcobinamide-phosphate guanylyltransferase: BSY17_1668. Alternatively: Adenosyl cobinamide + GTP <=> Adenosyl cobinamide phosphate + GDP (R06558, EC 2.7.1.156). Catalysed by adenosylcobinamide kinase / adenosylcobinamide-phosphate guanylyltransferase: BSY17_1668.
Alternative to steps 3-4: Adenosyl cobyrinate hexaamide <=> Adenosyl cobinamide phosphate. Adenosyl cobyrinate hexaamide + D-1-Aminopropan-2-ol O-phosphate + ATP <=> Adenosyl cobinamide phosphate + ADP + Orthophosphate (R06529, EC 6.3.1.10). Catalysed by cobalamin biosynthesis protein CobC: BSY17_1670; adenosylcobinamide-phosphate synthase: cobD.
5) Adenosyl cobinamide phosphate <=> Adenosine-GDP-cobinamide. Adenosyl cobinamide phosphate + GTP <=> Adenosine-GDP-cobinamide + Diphosphate (R05222, EC 2.7.7.62). Catalysed by adenosylcobinamide kinase / adenosylcobinamide-phosphate guanylyltransferase: BSY17_1668.
6) New starting compound: Dimethylbenzimidazole <=> N1-(5-Phospho-alpha-D-ribosyl)-5,6-dimethylbenzimidazole. Nicotinate D-ribonucleotide + Dimethylbenzimidazole <=> Nicotinate + N1-(5-Phospho-alpha-D-ribosyl)-5,6-dimethylbenzimidazole + H+ (R04148, EC 2.4.2.21). Catalysed by nicotinate-nucleotide--dimethylbenzimidazole phosphoribosyltransferase: cobT (BSY17_1673).
7) N1-(5-Phospho-alpha-D-ribosyl)-5,6-dimethylbenzimidazole <=> alpha-Ribazole. N1-(5-Phospho-alpha-D-ribosyl)-5,6-dimethylbenzimidazole + H2O <=> alpha-Ribazole + Orthophosphate (R04594, EC 3.1.3.73). Catalysed by alpha-ribazole phosphatase: BSY17_1672.
